Leifsonia xyli subsp. xyli str. CTCB07 (ModelSEED/ProjectNotebooks): Citrate cycle (TCA cycle)
Organism: Leifsonia xyli subsp. xyli str. CTCB07
11 reactions and 8 genes.
The model file names no subsystems; reactions are grouped by the subsystem or pathway that their identifiers have in BiGG, VMH, KEGG or MetaCyc, so a group may be only a fragment of its pathway.

1. (S)-Malate hydro-lyase, EC 4.2.1.2
   L-Malate <-> H2O + Fumarate  (cytosol)
   Genes: peg_874

2. isocitrate hydro-lyase, EC 4.2.1.3
   Isocitrate <-> cis-Aconitate + H2O  (cytosol)
   Genes: peg_428

3. citrate hydro-lyase, EC 4.2.1.3, 4.2.1.4
   Citrate <-> cis-Aconitate + H2O  (cytosol)
   Genes: peg_428

4. Isocitrate:NADP+ oxidoreductase (decarboxylating), EC 1.1.1.42
   NADP + Isocitrate <-> Oxalosuccinate + NADPH + H+  (cytosol)
   Genes: peg_1012

5. Oxalosuccinate:NADP+ oxidoreductase (decarboxylating), EC 1.1.1.42, 4.1.1.-
   Oxalosuccinate + H+ -> CO2 + 2-Oxoglutarate  (cytosol)
   Genes: peg_1012

6. 2-Oxoglutarate:Thiamin diphosphate 2-oxidoreductase(decarboxylating, EC 1.2.4.2
   H+ + 2-Oxoglutarate + TPP -> CO2 + 3-Carboxy-1-hydroxypropyl-ThPP  (cytosol)
   Genes: peg_897

7. 3-Carboxy-1-hydroxypropyl-ThPP:lipoamde, EC 1.2.4.2
   3-Carboxy-1-hydroxypropyl-ThPP + Lipoamide <-> S-Succinyldihydrolipoamide + TPP  (cytosol)
   Genes: peg_897

8. succinyl-CoA:enzyme N6-(dihydrolipoyl)lysine S-succinyltransferase, EC 2.3.1.61
   Succinyl-CoA + Dihydrolipoamide <-> CoA + S-Succinyldihydrolipoamide  (cytosol)
   Genes: peg_897

9. Succinate:CoA ligase (ADP-forming), EC 6.2.1.5
   CoA + Succinate + ATP <-> Phosphate + Succinyl-CoA + ADP  (cytosol)
   Genes: peg_1579 and peg_1578

10. Pyruvate:carbon-dioxide ligase (ADP-forming), EC 6.4.1.1
   H2CO3 + Pyruvate + ATP <-> Phosphate + Oxaloacetate + H+ + ADP  (cytosol)
   Genes: peg_563

11. Citrate oxaloacetate-lyase ((pro-3S)-CH2COO- -> acetyl-CoA), EC 2.3.3.1, 2.3.3.16, 2.3.3.3
   Oxaloacetate + H2O + Acetyl-CoA -> CoA + Citrate + H+  (cytosol)
   Genes: peg_673